Cholesterol metabolism in Streptococcus pneumoniae GA52612
Subsystem of AGORA2 Streptococcus pneumoniae GA52612, a genome-scale metabolic model of Streptococcus pneumoniae GA52612, version 2.01. It holds 3 reactions and 2 genes.

1. Dimethylallyltranstransferase (DMATT), EC 2.5.1.1
   Dimethylallyl diphosphate + Isopentenyl diphosphate → Geranyl diphosphate + Diphosphate  (cytosol)
   Genes: unknown genes and CN19_RS07680 and unknown gene

2. Geranyltranstransferase (GRTT), EC 2.5.1.10
   Geranyl diphosphate + Isopentenyl diphosphate → Farnesyl diphosphate + Diphosphate  (cytosol)
   Genes: unknown genes and CN19_RS07680

3. Farnesyltranstransferase (Trans, Trans, Cis-Geranylgeranyl Diphosphate-Generating) (FT), EC 2.5.1.-
   Farnesyl diphosphate + Isopentenyl diphosphate → Diphosphate + trans,trans,cis-Geranylgeranyl diphosphate  (cytosol)
   Genes: CN19_RS04360